AGORA2 Lactobacillus reuteri lpuph: Flavonoid, isoflavonoid, and polyphenol metabolism
Organism: Lactobacillus reuteri lpuph
16 reactions and 16 genes.
Reactions are grouped by the subsystem they have in other AGORA2 strains.

1. S-Adenosyl-L-methionine:zymosterol C-methyltransferase
   S-Adenosyl-L-methionine + zymosterol <=> S-Adenosyl-L-homocysteine + Fecosterol + H+  (cytoplasm)
   Genes: ECQ_RS0108810 or WP_019254036.1

2. S-Adenosyl-L-methionine: Cycloartenol Methyltransferase
   S-Adenosyl-L-methionine + Cycloartenol <=> 24-Methylenecycloartanol + S-Adenosyl-L-homocysteine + H+  (cytoplasm)
   Genes: ECQ_RS0108810 or WP_019254036.1

3. S-Adenosyl-L-methionine:5,7,4-trihydroxyflavone 4-O-methyltransferase
   S-Adenosyl-L-methionine + Apigenin <=> Acacetin + S-Adenosyl-L-homocysteine + H+  (cytoplasm)
   Genes: WP_029507533.1 or ECQ_RS0108275

4. hydroxycinnamoyl-CoA:anthocyanidin 3,5-diglucoside 5-O-glucoside-6-O-hydroxycinnamoyltransferase
   Caffeoyl-CoA + Pelargonidin 3,5-di-beta-D-glucoside <=> CoA + H+ + Pelargonidin 3-glucoside 5-caffeoylglucoside  (cytoplasm)
   Genes: ECQ_RS0110225

5. hydroxycinnamoyl-CoA:anthocyanidin 3,5-diglucoside 5-O-glucoside-6-O-hydroxycinnamoyltransferase
   Caffeoyl-CoA + Delphinidin 3,5-diglucoside <=> CoA + Delphinidin 3-glucoside 5-caffoyl-glucoside + H+  (cytoplasm)
   Genes: ECQ_RS0110225

6. hydroxycinnamoyl-CoA:anthocyanidin 3,5-diglucoside 5-O-glucoside-6-O-hydroxycinnamoyltransferase
   4-coumaroyl-CoA(4-) + Pelargonidin 3,5-di-beta-D-glucoside <=> Pelargonidin 3-O-beta-D-glucoside 5-O-(6-coumaroyl-beta-D-glucoside) + CoA  (cytoplasm)
   Genes: ECQ_RS0110225

7. hydroxycinnamoyl-CoA:anthocyanidin 3,5-diglucoside 5-O-glucoside-6-O-hydroxycinnamoyltransferase
   4-coumaroyl-CoA(4-) + Delphinidin 3,5-diglucoside <=> Delphinidin 3-O-beta-D-glucoside 5-O-(6-coumaroyl-beta-D-glucoside) + CoA  (cytoplasm)
   Genes: ECQ_RS0110225

8. hydroxycinnamoyl-CoA:anthocyanidin 3,5-diglucoside 5-O-glucoside-6-O-hydroxycinnamoyltransferase
   Caffeoyl-CoA + Cyanin <=> Cyanidin 3-glucoside 5-caffeoylglucoside + CoA + H+  (cytoplasm)
   Genes: ECQ_RS0110225

9. hydroxycinnamoyl-CoA:anthocyanidin 3,5-diglucoside 5-O-glucoside-6-O-hydroxycinnamoyltransferase
   4-coumaroyl-CoA(4-) + Cyanin <=> Cyanidin 3-O-beta-D-glucoside 5-O-(6-coumaroyl-beta-D-glucoside) + CoA  (cytoplasm)
   Genes: ECQ_RS0110225

10. (R)-mandelate:NAD+ 2-oxidoreductase
   NAD+ + (R)-Mandelate <=> Benzoylformate + H+ + NADH  (cytoplasm)
   Genes: WP_019254052.1 or ECQ_RS0108905

11. (R)-(+)-Citronellal:NAD+ Oxidoreductase
   H2O + NAD+ + (R)-(+)-Citronellal <=> Citronellate + 2 H+ + NADH  (cytoplasm)
   Genes: ECQ_RS0108905 or WP_019254052.1

12. (S)-(-)-Citronellal:NAD+ Oxidoreductase
   H2O + NAD+ + (S)-3,7-Dimethyloct-6-enal <=> Citronellate + 2 H+ + NADH  (cytoplasm)
   Genes: ECQ_RS0108905 or WP_019254052.1

13. thiomorpholine-3-carboxylate:NADP+ 5,6-oxidoreductase
   NADP+ + Thiomorpholine 3-carboxylate <=> 3,4-Dehydrothiomorpholine-3-carboxylate + H+ + NADPH  (cytoplasm)
   Genes: WP_019253753.1 or WP_019253895.1 or WP_019253896.1

14. thiomorpholine-3-carboxylate:NAD+ 5,6-oxidoreductase
   NAD+ + Thiomorpholine 3-carboxylate <=> 3,4-Dehydrothiomorpholine-3-carboxylate + H+ + NADH  (cytoplasm)
   Genes: WP_019253753.1 or WP_019253895.1 or WP_019253896.1

15. violaxanthin-neoxanthin isomerase (epoxide-opening)
   Violaxanthin <=> Neoxanthin  (cytoplasm)
   Genes: WP_019254305.1 or WP_003667318.1 or WP_019254262.1 or WP_019253303.1 or ECQ_RS0108380 or ECQ_RS0101665

16. violaxanthin-neoxanthin isomerase (epoxide-opening)
   9-cis-Neoxanthin <=> 9-cis-Violaxanthin  (cytoplasm)
   Genes: WP_019254262.1 or WP_003667318.1 or WP_019254305.1 or ECQ_RS0101665 or ECQ_RS0108380 or WP_019253303.1